Pathway: Carbon fixation in photosynthetic organisms - Desulfovibrio sp. 86
KEGG pathway delf00710
Organism: Desulfovibrio sp. 86 (Prokaryotes > Bacteria > Thermodesulfobacteriota > Desulfovibrio)
The steps and any description are KEGG's general ones. This genome's genes are matched to them by orthology.
Only part of this genome's gene assignments is listed here.
Class: Metabolism > Energy metabolism

Reductive pentose phosphate cycle (Calvin cycle) (module M00165, partly present):
1. CO2 + D-Ribulose 1,5-bisphosphate => 3-Phospho-D-glycerate. Reaction R00024.
2. 3-Phospho-D-glycerate => 3-Phospho-D-glyceroyl phosphate. ATP + 3-Phospho-D-glycerate <=> ADP + 3-Phospho-D-glyceroyl phosphate (R01512, EC 2.7.2.3). Catalysed by phosphoglycerate kinase: pgk (DESU86_2235).
3. 3-Phospho-D-glyceroyl phosphate => D-Glyceraldehyde 3-phosphate. D-Glyceraldehyde 3-phosphate + Orthophosphate + NAD+ <=> 3-Phospho-D-glyceroyl phosphate + NADH + H+ (R01061, EC 1.2.1.12). Catalysed by glyceraldehyde 3-phosphate dehydrogenase (phosphorylating): gap (DESU86_1497), gap (DESU86_1521).
4. D-Glyceraldehyde 3-phosphate <=> Glycerone phosphate (R01015, EC 5.3.1.1). Catalysed by triosephosphate isomerase (TIM): tpiA (DESU86_0013).
5. D-Glyceraldehyde 3-phosphate + Glycerone phosphate => D-Fructose 1,6-bisphosphate. D-Fructose 1,6-bisphosphate <=> Glycerone phosphate + D-Glyceraldehyde 3-phosphate (R01068, EC 4.1.2.13). Catalysed by fructose-bisphosphate aldolase, class II: fba (DESU86_1522).
6. D-Fructose 1,6-bisphosphate => D-Fructose 6-phosphate. D-Fructose 1,6-bisphosphate + H2O <=> D-Fructose 6-phosphate + Orthophosphate (R00762, EC 3.1.3.11). Catalysed by fructose-1,6-bisphosphatase II: glpX (DESU86_2484); fructose-1,6-bisphosphatase I: fbp (DESU86_3339).
7. D-Fructose 6-phosphate + D-Glyceraldehyde 3-phosphate <=> D-Erythrose 4-phosphate + D-Xylulose 5-phosphate (R01067, EC 2.2.1.1). Catalysed by transketolase: tktA (DESU86_2236).
8. D-Erythrose 4-phosphate + Glycerone phosphate => Sedoheptulose 1,7-bisphosphate. Sedoheptulose 1,7-bisphosphate <=> Glycerone phosphate + D-Erythrose 4-phosphate (R01829, EC 4.1.2.13). Catalysed by fructose-bisphosphate aldolase, class II: fba.
9. From the product of step 7: D-Erythrose 4-phosphate + D-Fructose 6-phosphate => Sedoheptulose 7-phosphate + D-Glyceraldehyde 3-phosphate. Reaction R08575.
10. From the product of step 8: Sedoheptulose 1,7-bisphosphate => Sedoheptulose 7-phosphate. Reaction R01845.
11. Sedoheptulose 7-phosphate + D-Glyceraldehyde 3-phosphate <=> D-Ribose 5-phosphate + D-Xylulose 5-phosphate (R01641, EC 2.2.1.1). Catalysed by transketolase: tktA.
12. D-Ribose 5-phosphate <=> D-Ribulose 5-phosphate (R01056, EC 5.3.1.6). Catalysed by ribose 5-phosphate isomerase B: rpiB (DESU86_0368).
13. From the product of step 11: D-Xylulose 5-phosphate => D-Ribulose 5-phosphate. Reaction R01529.
14. D-Ribulose 5-phosphate => D-Ribulose 1,5-bisphosphate. Reaction R01523.
